Pathway: Nitrogen metabolism - Variovorax sp. 38R
KEGG pathway vav00910
Organism: Variovorax sp. 38R (Prokaryotes > Bacteria > Betaproteobacteria > Variovorax)
Derived from the reference map by orthology, which does not show that the pathway is active here.
Only part of this genome's gene assignments is listed here.
Class: Metabolism > Energy metabolism

Assimilatory nitrate reduction, nitrate => ammonia (module M00531, complete in this genome):
Step 1: Nitrate => Nitrite. Reaction R00791 or R00794 or R00796 or R00798.
Step 2: Nitrite => Ammonia. Ammonia + 3 NAD+ + 2 H2O <=> Nitrite + 3 NADH + 3 H+ (R00787, EC 1.7.1.15, 1.7.1.4). Catalysed by nitrite reductase (NADH) large subunit: nirB (IG196_27165); nitrite reductase (NADH) small subunit: nirD (IG196_27170); nitrite reductase [NAD(P)H] small subunit: nirD (IG196_20110). Alternatively: Ammonia + 3 NADP+ + 2 H2O <=> Nitrite + 3 NADPH + 3 H+ (R00789, EC 1.7.1.4). Catalysed by nitrite reductase [NAD(P)H] small subunit: nirD.

Further reactions:
  L-Glutamate <=> Ammonia. L-Glutamate + NADP+ + H2O <=> 2-Oxoglutarate + Ammonia + NADPH + H+ (R00248, EC 1.4.1.13, 1.4.1.4). Catalysed by glutamate dehydrogenase (NADP+): gdhA (IG196_09290); glutamate synthase (NADPH) large chain: IG196_04180.
  L-Glutamine => L-Glutamate. 2 L-Glutamate + NADP+ <=> L-Glutamine + 2-Oxoglutarate + NADPH + H+ (R00114, EC 1.4.1.13). Catalysed by glutamate synthase (NADPH) large chain: IG196_04180.
  CO2 => HCO3-. HCO3- + H+ <=> CO2 + H2O (R10092, EC 4.2.1.1). Catalysed by carbonic anhydrase: can (IG196_27345).
  HCO3- + Cyanate => Carbamate. Cyanate + H+ + HCO3- <=> CO2 + Carbamate (R03546, EC 4.2.1.104). Catalysed by cyanate lyase: cynS (IG196_05755).
  Nitrile => Ammonia. Nitrile + 2 H2O <=> Carboxylate + Ammonia (R00540, EC 3.5.5.1). Catalysed by nitrilase: IG196_13365.

Other genes on the map:
  ntrB (IG196_20075): nitrate/nitrite transport system permease protein [K15577]

Modules complete in this genome:
  Assimilatory nitrate reduction, nitrate => ammonia (M00531)
